Pentose and glucuronate interconversions - Nitratidesulfovibrio vulgaris RCH1
KEGG pathway dvg00040
Organism: Nitratidesulfovibrio vulgaris RCH1 (Prokaryotes > Bacteria > Thermodesulfobacteriota > Nitratidesulfovibrio)
Projected from a reference pathway through KEGG orthologs, so not all of it need apply to this organism.
Class: Metabolism > Carbohydrate metabolism

[Reactions]
* UDP-glucose <=> UDP-glucuronate. UDP-glucose + H2O + 2 NAD+ <=> UDP-glucuronate + 2 NADH + 2 H+ (R00286, EC 1.1.1.22). Catalysed by UDPglucose 6-dehydrogenase: Deval_1400.
* D-Glucose 1-phosphate => UDP-glucose. UTP + D-Glucose 1-phosphate <=> Diphosphate + UDP-glucose (R00289, EC 2.7.7.9). Catalysed by UTP--glucose-1-phosphate uridylyltransferase: Deval_1182, Deval_2152.
* D-Ribulose 5-phosphate <=> D-Xylulose 5-phosphate (R01529, EC 5.1.3.1). Catalysed by ribulose-phosphate 3-epimerase: Deval_2335.
* D-Ribulose 1-phosphate <=> Glycerone phosphate + Glycolaldehyde (R12696, EC 4.1.2.17). Catalysed by L-fuculose-phosphate aldolase: Deval_0182.
